De Novo Triacylglycerol Biosynthesis TG(20:0/22:5(4Z,7Z,10Z,13Z,16Z)/20:4(8Z,11Z,14Z,17Z)) (SMP0152937, PW154606)

Organism: Bos taurus
Category: Metabolite Pathway / Metabolic
Propagated by homology from SMP0019336

Description
A triglyceride (TG, triacylglycerol, TAG, or triacylglyceride) is an ester derived from glycerol and three fatty acids. Triglycerides are the main constituents of body fat in humans and other animals, as well as vegetable fat. They are also present in the blood to enable the bidirectional transference of adipose fat and blood glucose from the liver, and are a major component of human skin oils. (Wikipedia) De novo biosynthesis of triglycerides is also known as the phosphatidic acid pathway, and it is mainly associated with the liver and adipose tissue. All membrane-localized enzymes are coloured dark green in the image. First, dihydroxyacetone phosphate (or glycerone phosphate) from glycolysis is used by the cytosolic enzyme glycerol-3-phosphate dehydrogenase [NAD(+)] to synthesize sn-glycerol 3-phosphate. Second, the mitochondrial outer membrane enzyme glycerol-3-phosphate acyltransferase esterifies an acyl-group to the sn-1 position of sn-glycerol 3-phosphate to form 1-acyl-sn-glycerol 3-phosphate (lysophosphatidic acid or LPA). The next three steps are localized to the endoplasmic reticulum membrane. The enzyme 1-acyl-sn-glycerol-3-phosphate acyltransferase converts LPA into phosphatidic acid (1,2-diacyl-sn-glycerol 3-phosphate) by esterifying an acyl-group to the sn-2 position of the glycerol backbone. Next, magnesium-dependent phosphatidate phosphatase catalyzes the conversion of phosphatidic acid into diacylglycerol. Last, the enzyme diacylglycerol O-acyltransferase synthesizes triacylglycerol from diacylglycerol and a fatty acyl-CoA.

Reactions among these elements
1. Dihydroxyacetone phosphate + NADH => Glycerol 3-phosphate + NAD; catalysed by Glycerol-3-phosphate dehydrogenase [NAD(+)], cytoplasmic (GPD1)
2. Eicosanoyl-CoA + Glycerol 3-phosphate => Coenzyme A + LysoPA(20:0/0:0); catalysed by Glycerol-3-phosphate acyltransferase (GNPAT)
3. LysoPA(20:0/0:0) + Osbondoyl-CoA => Coenzyme A + PA(20:0/22:5(4Z,7Z,10Z,13Z,16Z)); catalysed by 1-Acyl-sn-glycerol-3-phosphate acyltransferase (AGPAT1)
4. PA(20:0/22:5(4Z,7Z,10Z,13Z,16Z)) + Water => DG(20:0/22:5(4Z,7Z,10Z,13Z,16Z)/0:0) + Phosphate; catalysed by Phosphatidate phosphatase
5. DG(20:0/22:5(4Z,7Z,10Z,13Z,16Z)/0:0) + Eicosatetraenoyl-CoA => TG(20:0/22:5(4Z,7Z,10Z,13Z,16Z)/20:4(8Z,11Z,14Z,17Z)) + Coenzyme A; catalysed by Diacylglycerol O-acyltransferase

Proteins
Glycerol-3-phosphate dehydrogenase [NAD(+)], cytoplasmic (GPD1, Q5EA88)

Metabolites
Coenzyme A; DG(20:0/22:5(4Z,7Z,10Z,13Z,16Z)/0:0); Dihydroxyacetone phosphate; Eicosanoyl-CoA; Eicosatetraenoyl-CoA; Glycerol 3-phosphate; Hydrogen Ion; LysoPA(20:0/0:0); NAD; NADH; Osbondoyl-CoA; PA(20:0/22:5(4Z,7Z,10Z,13Z,16Z)); Phosphate; TG(20:0/22:5(4Z,7Z,10Z,13Z,16Z)/20:4(8Z,11Z,14Z,17Z)); Water

References
PMID 16305752, PMID 16276094, PMID 11860120, PMID 19393038, PMID 11827942, PMID 12077321